Nucleotide interconversion in Escherichia coli KTE87
Subsystem of AGORA2 Escherichia coli KTE87, a genome-scale metabolic model of Escherichia coli KTE87, version 2.01. It holds 86 reactions and 76 genes.

1. 2,3-Cyclic UMP 3-nucleotidohydrolase, EC 3.1.4.16
   2,3-cyclic UMP(1-) + H2O -> 3-UMP(2-) + H+  (cytosol)
   Genes: A1W7_RS23270

2. 2,3-Cyclic CMP 3-nucleotidohydrolase, EC 3.1.4.16
   2,3-Cyclic CMP + H2O -> 3-cmp + H+  (cytosol)
   Genes: A1W7_RS23270

3. 2,3-Cyclic AMP 3-nucleotidohydrolase, EC 3.1.4.16
   2,3-Cyclic AMP + H2O -> 3-AMP(2-) + H+  (cytosol)
   Genes: A1W7_RS23270

4. 2,3-Cyclic GMP 3-nucleotidohydrolase, EC 3.1.4.16
   2,3-Cyclic GMP + H2O -> 3-GMP + H+  (cytosol)
   Genes: A1W7_RS23270

5. Adenylate Kinase, EC 2.7.4.3
   AMP + ATP <-> 2 ADP  (cytosol)
   Genes: 1182692.3.1053_17.peg

6. Adentylate Kinase (GTP), EC 2.7.4.10, 2.7.4.4
   AMP + GTP <-> ADP + GDP  (cytosol)
   Genes: 1182692.3.1053_17.peg

7. Adenylate Cyclase, EC 4.6.1.1
   ATP -> 3,5-cyclic AMP(1-) + Diphosphate  (cytosol)
   Genes: (A1W7_RS06045 or WP_000281692.1 or A1W7_RS02140) or (A1W7_RS02140 or WP_000281692.1 or A1W7_RS06045)

8. 3, 5-Cyclic-Nucleotide Phosphodiesterase, EC 3.1.4.17, 3.1.4.53
   3,5-cyclic AMP(1-) + H2O -> AMP + H+  (cytosol)
   Genes: A1W7_RS06160

9. ADPribose Diphosphatase, EC 3.6.1.13
   ADPribose + H2O -> AMP + 2 H+ + alpha-D-Ribose 5-phosphate  (cytosol)
   Genes: WP_000917117.1 or A1W7_RS06150

10. AMP nucleosidase, EC 3.2.2.4
   AMP + H2O -> Adenine + alpha-D-Ribose 5-phosphate  (cytosol)
   Genes: A1W7_RS11835 or WP_001060232.1

11. adenine deaminase, EC 3.5.4.2
   Adenine + H2O + H+ -> Hypoxanthine + Ammonium  (cytosol)
   Genes: A1W7_RS02790 or WP_001065677.1

12. hypoxanthine dehydrogenase, EC 1.17.1.4
   H2O + Hypoxanthine + NAD+ -> H+ + NADH + Xanthine  (cytosol)
   Genes: A1W7_RS07545 or A1W7_RS07540 or A1W7_RS07535

13. Purine-Nucleoside Phosphorylase (Xanthosine), EC 2.4.2.-, 2.4.2.1
   phosphate + xanthosine <-> alpha-D-Ribose 1-phosphate + Xanthine  (cytosol)
   Genes: A1W7_RS22325 or A1W7_RS09545 or (WP_000283878.1 or WP_000224879.1)

14. Purine-Nucleoside Phosphorylase (Adenosine), EC 2.4.2.1
   Adenosine + phosphate <-> Adenine + alpha-D-Ribose 1-phosphate  (cytosol)
   Genes: A1W7_RS22325 or A1W7_RS09545 or (WP_000224879.1 or WP_000283878.1)

15. Ap4A hydrolase, EC 3.6.1.41
   P(1),P(4)-bis(5-adenosyl) tetraphosphate(4-) + H2O -> 2 ADP + 2 H+  (cytosol)
   Genes: A1W7_RS21985

16. 3, 5-Bisphosphate Nucleotidase, EC 3.1.3.7, 3.1.3.97
   H2O + adenosine 3,5-bismonophosphate(4-) -> AMP + phosphate  (cytosol)
   Genes: A1W7_RS23265

17. 3,5-Cyclic-nucleotide 5-nucleotidohydrolase
   3,5-Cyclic nucleotide + H2O <-> Nucleoside 5-phosphate  (cytosol)
   Genes: A1W7_RS06160

18. ATPcytidine 5-Phosphotransferase, EC 2.7.1.213, 2.7.1.48
   ATP + Cytidine -> ADP + CMP + H+  (cytosol)
   Genes: A1W7_RS11210 or WP_001295424.1 or (WP_000808349.1 or A1W7_RS07895)

19. cytidine kinase (GTP), EC 2.7.1.213, 2.7.1.48
   Cytidine + GTP -> CMP + GDP + H+  (cytosol)
   Genes: A1W7_RS11210 or WP_001295424.1 or (A1W7_RS07895 or WP_000808349.1)

20. Cytidylate Kinase (CMP), EC 2.7.4.14, 2.7.4.25
   ATP + CMP <-> ADP + CDP  (cytosol)
   Genes: WP_000125016.1 or A1W7_RS17385

21. adenylate kinase (CTP)
   AMP + CTP <-> ADP + CDP  (cytosol)
   Genes: 1182692.3.1053_17.peg

22. Nucleoside-Diphosphate Kinase (ATP:CDP), EC 2.7.4.6
   ATP + CDP <-> ADP + CTP  (cytosol)
   Genes: A1W7_RS09075 or WP_000963841.1

23. dCTP deaminase, EC 3.5.4.13
   CTP + H2O + H+ -> Ammonium + UTP  (cytosol)
   Genes: A1W7_RS11215 or WP_001234777.1

24. CTP Synthase (NH3), EC 6.3.4.2
   ATP + Ammonium + UTP -> ADP + CTP + 2 H+ + phosphate  (cytosol)
   Genes: A1W7_RS08000 or (WP_000207680.1 or A1W7_RS05500)

25. ribonucleoside-triphosphate reductase (CTP), EC 1.17.4.2
   CTP + Reduced thioredoxin -> dCTP + H2O + Oxidized thioredoxin  (cytosol)
   Genes: A1W7_RS23165

26. adenylate kinase (dCTP)
   AMP + dCTP <-> ADP + dCDP  (cytosol)
   Genes: 1182692.3.1053_17.peg

27. Cytidylate Kinase (dCMP), EC 2.7.4.13, 2.7.4.14, 2.7.4.25
   ATP + dCMP <-> ADP + dCDP  (cytosol)
   Genes: WP_000125016.1 or A1W7_RS17385

28. Nucleoside-Diphosphate Kinase (ATP:dCDP), EC 2.7.4.6
   ATP + dCDP <-> ADP + dCTP  (cytosol)
   Genes: A1W7_RS09075 or WP_000963841.1

29. dCTP deaminase, EC 3.5.4.13
   dCTP + H2O + H+ -> dUTP + Ammonium  (cytosol)
   Genes: A1W7_RS11215 or WP_001234777.1

30. adenylate kinase (dUTP)
   AMP + dUTP <-> ADP + dUDP  (cytosol)
   Genes: 1182692.3.1053_17.peg

31. Nucleoside-Diphosphate Kinase (ATP:dUDP), EC 2.7.4.6
   ATP + dUDP <-> ADP + dUTP  (cytosol)
   Genes: A1W7_RS09075 or WP_000963841.1

32. ATP:dUMP Phosphotransferase, EC 3.2.1.18
   ATP + dUMP <-> ADP + dUDP  (cytosol)
   Genes: A1W7_RS03115 or A1W7_RS00395 or WP_001295237.1

33. UTPcytidine 5-phosphotransferase, EC 2.7.1.48
   Cytidine + UTP -> CMP + H+ + UDP  (cytosol)
   Genes: A1W7_RS11210 or WP_001295424.1 or (A1W7_RS07895 or WP_000808349.1)

34. Nucleoside-Diphosphate Kinase (ATP:UDP), EC 2.7.4.6
   ATP + UDP <-> ADP + UTP  (cytosol)
   Genes: 1182692.3.3203_16.peg

35. ribonucleoside-triphosphate reductase (UTP), EC 1.17.4.2
   Reduced thioredoxin + UTP -> dUTP + H2O + Oxidized thioredoxin  (cytosol)
   Genes: A1W7_RS23165

36. Uridine triphosphate:AMP phosphotransferase, EC 2.7.4.10
   AMP + UTP <-> ADP + UDP  (cytosol)
   Genes: 1182692.3.1053_17.peg

37. Ribonucleoside-Diphosphate Reductase (CDP), EC 1.17.4.1
   CDP + Reduced thioredoxin -> dCDP + H2O + Oxidized thioredoxin  (cytosol)
   Genes: A1W7_RS10310 or (A1W7_RS08510 and A1W7_RS08505 and A1W7_RS08515) or A1W7_RS10315

38. Deoxyguanylate Kinase (dGMP:ATP), EC 2.7.4.12, 2.7.4.13, 2.7.4.8
   ATP + dGMP <-> ADP + dGDP  (cytosol)
   Genes: (A1W7_RS03115 or A1W7_RS00395 or WP_001295237.1) or (A1W7_RS00395 or A1W7_RS03115 or WP_001295237.1)

39. adenylate kinase (dGTP)
   AMP + dGTP <-> ADP + dGDP  (cytosol)
   Genes: 1182692.3.1053_17.peg

40. Nucleoside-Diphosphate Kinase (ATP:dGDP), EC 2.7.4.6
   ATP + dGDP <-> ADP + dGTP  (cytosol)
   Genes: A1W7_RS09075 or WP_000963841.1

41. Nucleoside triphosphate tripolyhydrolase, EC 3.1.5.1
   dGTP + H2O -> Deoxyguanosine + triphosphate(5-)  (cytosol)
   Genes: WP_000057086.1

42. adenylate kinase (Inorganic triphosphate), EC 2.7.4.3
   AMP + triphosphate(5-) <-> ADP + Diphosphate  (cytosol)
   Genes: WP_001313630.1 or A1W7_RS19235

43. Deoxyuridine Kinase (ATP:Deoxyuridine), EC 2.7.1.145, 2.7.1.21
   ATP + Deoxyuridine -> ADP + dUMP + H+  (cytosol)
   Genes: (WP_000068076.1 or A1W7_RS15645) or WP_001173653.1

44. Thymidylate Synthase, EC 2.1.1.45
   dUMP + 5,10-Methylenetetrahydrofolate -> 7,8-Dihydrofolate + dTMP  (cytosol)
   Genes: 1182692.3.3503_20.peg

45. DTMP Kinase, EC 2.7.4.12, 2.7.4.13, 2.7.4.9
   ATP + dTMP -> ADP + dTDP  (cytosol)
   Genes: WP_001257013.1 or A1W7_RS16550

46. adenylate kinase (dTTP)
   AMP + dTTP <-> ADP + dTDP  (cytosol)
   Genes: 1182692.3.1053_17.peg

47. Nucleoside-Diphosphate Kinase (ATP:dTDP), EC 2.7.4.6
   ATP + dTDP <-> ADP + dTTP  (cytosol)
   Genes: A1W7_RS09075 or WP_000963841.1

48. Deoxyuridine Phosphorylase, EC 2.4.2.1, 2.4.2.2, 2.4.2.3, 2.4.2.4
   Deoxyuridine + phosphate <-> 2-Deoxy-D-ribose 1-phosphate + uracil  (cytosol)
   Genes: A1W7_RS22325 or (WP_000283878.1 or WP_000224879.1)

49. guanosine-5-triphosphate,3-diphosphate diphosphatase, EC 3.6.1.40
   Guanosine 3-diphosphate 5-triphosphate + H2O -> H+ + phosphate + Guanosine 3,5-bis(diphosphate)  (cytosol)
   Genes: WP_000535977.1 or A1W7_RS02275

50. guanosine-3,5-bis(diphosphate) 3-diphosphatase, EC 3.1.7.2
   H2O + Guanosine 3,5-bis(diphosphate) -> GDP + Diphosphate  (cytosol)
   Genes: A1W7_RS03105 or A1W7_RS07990

51. Inosine hydrolase, EC 3.2.2.8
   H2O + Inosine -> Hypoxanthine + D-ribose  (cytosol)
   Genes: A1W7_RS22095 or A1W7_RS10765

52. Nucleoside-Diphosphate Kinase (ATP:GDP), EC 2.7.4.6
   ATP + GDP <-> ADP + GTP  (cytosol)
   Genes: A1W7_RS09075 or WP_000963841.1

53. Nucleoside-Diphosphate Kinase (ATP:DIDP), EC 2.7.4.6
   ATP + dIDP <-> ADP + dITP(4-)  (cytosol)
   Genes: WP_000963841.1

54. ATP:nucleoside-phosphate phosphotransferase
   ATP + Nucleoside phosphate <-> ADP + Nucleoside diphosphate  (cytosol)
   Genes: A1W7_RS03115 or A1W7_RS00395 or WP_001295237.1

55. 5-Nucleotidase (dAMP), EC 3.1.3.5, 3.1.3.89
   dAMP(2-) + H2O -> 2-deoxyadenosine + phosphate  (cytosol)
   Genes: A1W7_RS01340 or A1W7_RS01355 or A1W7_RS01350 or A1W7_RS19205

56. Deoxyadenosine Deaminase, EC 3.5.4.4
   2-deoxyadenosine + H2O + H+ -> Deoxyinosine + Ammonium  (cytosol)
   Genes: A1W7_RS13995 or WP_000567511.1

57. 5-Nucleotidase (AMP), EC 3.1.3.5
   AMP + H2O -> Adenosine + phosphate  (cytosol)
   Genes: A1W7_RS01340 or A1W7_RS01355 or A1W7_RS01350 or A1W7_RS19205

58. Adenosine Kinase, EC 2.7.1.20, 2.7.1.74
   Adenosine + ATP -> ADP + AMP + H+  (cytosol)
   Genes: WP_001269525.1 or A1W7_RS21730

59. 5-Nucleotidase (dGMP), EC 3.1.3.5, 3.1.3.89
   dGMP + H2O -> Deoxyguanosine + phosphate  (cytosol)
   Genes: A1W7_RS01340 or A1W7_RS01355 or A1W7_RS01350 or A1W7_RS19205

60. 3, 5-Cyclic-Nucleotide Phosphodiesterase, EC 3.1.4.17, 3.1.4.35
   3,5-cyclic GMP(1-) + H2O -> GMP + H+  (cytosol)
   Genes: A1W7_RS06160

61. Guanylate Kinase (GMP:ATP), EC 2.7.4.8
   ATP + GMP <-> ADP + GDP  (cytosol)
   Genes: (A1W7_RS00395 or A1W7_RS03115 or WP_001295237.1) or (A1W7_RS00395 or A1W7_RS03115 or WP_001295237.1)

62. guanylate kinase (GMPdATP), EC 2.7.4.8
   dATP + GMP <-> dADP + GDP  (cytosol)
   Genes: A1W7_RS03115 or A1W7_RS00395 or WP_001295237.1

63. adenylate kinase (dATP)
   AMP + dATP <-> ADP + dADP  (cytosol)
   Genes: 1182692.3.1053_17.peg

64. Nucleoside-Diphosphate Kinase (ATP:dADP), EC 2.7.4.6
   ATP + dADP <-> ADP + dATP  (cytosol)
   Genes: A1W7_RS09075 or WP_000963841.1

65. ATP:AMP Phosphotransferase Ec:2.7.4.11
   ATP + dAMP(2-) <-> ADP + dADP  (cytosol)
   Genes: WP_001313630.1 or A1W7_RS19235

66. GMP Reductase, EC 1.7.1.7
   GMP + 2 H+ + NADPH -> IMP + NADP+ + Ammonium  (cytosol)
   Genes: 1182692.3.484.peg

67. Adenylosuccinate Synthase, EC 6.3.4.4
   L-aspartate + GTP + IMP -> N6-(1,2-Dicarboxyethyl)-AMP + GDP + 2 H+ + phosphate  (cytosol)
   Genes: 1182692.3.93.peg

68. IMP Dehydrogenase, EC 1.1.1.205
   H2O + IMP + NAD+ -> H+ + NADH + Xanthosine 5-phosphate  (cytosol)
   Genes: 1182692.3.3189_19.peg

69. GMP Synthase, EC 6.3.5.2
   ATP + L-glutamine + H2O + Xanthosine 5-phosphate -> AMP + L-glutamate + GMP + 2 H+ + Diphosphate  (cytosol)
   Genes: 1182692.3.3190_17.peg

70. 5-Nucleotidase (GMP), EC 3.1.3.5
   GMP + H2O -> Guanosine + phosphate  (cytosol)
   Genes: A1W7_RS01350 or A1W7_RS19205 or A1W7_RS01355 or A1W7_RS01340

71. Guanosine ribohydrolase, EC 3.2.2.1
   Guanosine + H2O -> Guanine + D-ribose  (cytosol)
   Genes: A1W7_RS22095 or A1W7_RS10765

72. guanosine kinase, EC 2.7.1.73
   ATP + Guanosine -> ADP + GMP + H+  (cytosol)
   Genes: A1W7_RS19220

73. Guanosine Aminohydrolase, EC 3.5.4.15
   Guanosine + H2O + H+ <-> Ammonium + xanthosine  (cytosol)
   Genes: A1W7_RS11395

74. Xanthosine hydrolase, EC 3.2.2.8
   H2O + xanthosine -> D-ribose + Xanthine  (cytosol)
   Genes: A1W7_RS10765 or A1W7_RS22095

75. 5-Nucleotidase (XMP), EC 3.1.3.5
   H2O + Xanthosine 5-phosphate -> phosphate + xanthosine  (cytosol)
   Genes: A1W7_RS01350 or A1W7_RS19205 or A1W7_RS01355 or A1W7_RS01340

76. Ribonucleoside-Diphosphate Reductase (ADP), EC 1.17.4.1
   ADP + Reduced thioredoxin -> dADP + H2O + Oxidized thioredoxin  (cytosol)
   Genes: A1W7_RS10310 or (A1W7_RS08515 and A1W7_RS08505 and A1W7_RS08510) or A1W7_RS10315

77. Ribonucleoside-Diphosphate Reductase (GDP), EC 1.17.4.1
   GDP + Reduced thioredoxin -> dGDP + H2O + Oxidized thioredoxin  (cytosol)
   Genes: A1W7_RS10310 or (A1W7_RS08510 and A1W7_RS08515 and A1W7_RS08505) or A1W7_RS10315

78. Ribonucleoside-Diphosphate Reductase (UDP), EC 1.17.4.1
   Reduced thioredoxin + UDP -> dUDP + H2O + Oxidized thioredoxin  (cytosol)
   Genes: A1W7_RS10310 or (A1W7_RS08515 and A1W7_RS08505 and A1W7_RS08510) or A1W7_RS10315

79. ribonucleoside-triphosphate reductase (ATP), EC 1.17.4.2
   ATP + Reduced thioredoxin -> dATP + H2O + Oxidized thioredoxin  (cytosol)
   Genes: A1W7_RS23165

80. ribonucleoside-triphosphate reductase (GTP), EC 1.17.4.2
   GTP + Reduced thioredoxin -> dGTP + H2O + Oxidized thioredoxin  (cytosol)
   Genes: A1W7_RS23165

81. Sulfate Adenylyltransferase, EC 2.7.7.4
   ATP + H+ + sulfate -> 5-adenylyl sulfate(2-) + Diphosphate  (cytosol)
   Genes: 1182692.3.3402_9.peg or 1182692.3.3403_10.peg

82. Adenylyl-Sulfate Kinase, EC 2.7.1.25
   5-adenylyl sulfate(2-) + ATP -> ADP + H+ + Phosphoadenosine phosphosulfate  (cytosol)
   Genes: 1182692.3.3401.peg

83. Thymidine Kinase (ATP:Thymidine), EC 2.7.1.145, 2.7.1.21
   ATP + Thymidine -> ADP + dTMP + H+  (cytosol)
   Genes: (WP_000068076.1 or A1W7_RS15645) or WP_001173653.1

84. UMP Kinase, EC 2.7.4.14, 2.7.4.22, 2.7.4.4
   ATP + UMP <-> ADP + UDP  (cytosol)
   Genes: (WP_001313630.1 or A1W7_RS19235) or (A1W7_RS00395 or A1W7_RS03115 or WP_001295237.1)

85. ITPcytidine 5-phosphotransferase, EC 2.7.4.14
   Cytidine + ITP(3-) -> CMP + H+ + IDP(3-)  (cytosol)
   Genes: (A1W7_RS17385 or WP_000125016.1) or (A1W7_RS07895 or WP_000808349.1)

86. Nucleoside-Diphosphate Kinase (ATP:IDP), EC 2.7.4.6
   ATP + IDP(3-) <-> ADP + ITP(3-)  (cytosol)
   Genes: A1W7_RS09075 or WP_000963841.1